Phycisphaera-mikurensis (paromita98/RECONSTRUCTION-OF-GENOME-SCALE-METABOLIC-MODEL): itaconate degradation
Organism: Phycisphaera mikurensis
4 reactions and 2 genes.

- CoA + GTP + Succinate -> Phosphate + GDP + Succinyl-CoA in the cytosol. Succinate:CoA ligase (GDP-forming) (EC 6.2.1.4), encoded by NC_017080_1_2636373_2637563 and NC_017080_1_2712057_2711149.
- CoA + Succinate + ITP -> Phosphate + Succinyl-CoA + IDP in the cytosol. Succinate:CoA ligase (IDP-forming) (EC 6.2.1.4), encoded by NC_017080_1_2636373_2637563 and NC_017080_1_2712057_2711149.
- H+ + CoA + ITP + Itaconate <-> Phosphate + IDP + Itaconyl-CoA in the cytosol. Itaconate:CoA ligase (IDP-forming) (EC 6.2.1.4), encoded by NC_017080_1_2636373_2637563 and NC_017080_1_2712057_2711149.
- H+ + CoA + GTP + Itaconate <-> Phosphate + GDP + Itaconyl-CoA in the cytosol. Itaconate:CoA ligase (GDP-forming) (EC 6.2.1.4), encoded by NC_017080_1_2636373_2637563 and NC_017080_1_2712057_2711149.